Terpenoid backbone biosynthesis in Borrelia afzelii HLJ01
Subsystem of Path2Models BMID000000142692, a genome-scale metabolic model of Borrelia afzelii HLJ01. It holds 10 reactions and 9 genes.
The model assigns no subsystems; reactions are grouped by the KEGG pathway of their KEGG reaction, so a group may be only a fragment of its pathway. Arrows are two-way because the pipeline did not curate directions.

reaction | equation | compartment | EC | gene rule | PMID
MNXR2982_i: acetyl-CoA:acetoacetyl-CoA C-acetyltransferase (thioester-hydrolysing, carboxymethyl-forming) | H(+) + CoA + (3S)-3-hydroxy-3-methylglutaryl-CoA(5-) ⇌ acetoacetyl-CoA(4-) + H2O + acetyl-CoA(4-) | intracellular | 2.3.3.10, 4.1.3.5 | BafHLJ01_0753 | -
MNXR341_i: Acetyl-CoA:acetyl-CoA C-acetyltransferase | CoA + acetoacetyl-CoA(4-) ⇌ 2 acetyl-CoA(4-) | intracellular | 2.3.1.16, 2.3.1.9 | BafHLJ01_0113 | -
MNXR14942_i: (R)-Mevalonate:NAD+ oxidoreductase (CoA-acetylating) | 2 H(+) + 2 NADH(2-) + (3S)-3-hydroxy-3-methylglutaryl-CoA(5-) ⇌ CoA + (R)-mevalonate + 2 NAD(+) | intracellular | 1.1.1.88 | BafHLJ01_0755 | -
MNXR3507_i: ATP:(R)-mevalonate 5-phosphotransferase | H(+) + (R)-5-phosphonatomevalonate(3-) + ADP ⇌ ATP + (R)-mevalonate | intracellular | 2.7.1.36 | BafHLJ01_0758 | -
MNXR2981_i: (R)-Mevalonate:NADP+ oxidoreductase (CoA acylating) | 2 H(+) + (3S)-3-hydroxy-3-methylglutaryl-CoA(5-) + 2 NADPH ⇌ CoA + (R)-mevalonate + 2 NADP(+) | intracellular | 1.1.1.34 | BafHLJ01_0755 | -
MNXR55657_i: Isopentenyl-diphosphate delta3-delta2-isomerase | Dimethylallyl diphosphate ⇌ Isopentenyl diphosphate | intracellular | 5.3.3.2 | BafHLJ01_0754 | -
MNXR55296_i: ATP:(R)-5-diphosphomevalonate carboxy-lyase (adding ATP; isopentenyl-diphosphate-forming) | H(+) + CO(2) + ADP + Isopentenyl diphosphate + phosphate ⇌ ATP + (R)-Mevalonate-5-diphosphate | intracellular | 4.1.1.33 | BafHLJ01_0756 | -
MNXR55839_i: ATP:(R)-5-phosphomevalonate phosphotransferase | (R)-Mevalonate-5-diphosphate + ADP ⇌ H(+) + ATP + (R)-5-phosphonatomevalonate(3-) | intracellular | 2.7.4.2 | BafHLJ01_0757 | -
MNXR55990_i: (2E,6E)-farnesyl-diphosphate:isopentenyl-diphosphate cistransferase (adding 8 isopentenyl units) | Farnesyl diphosphate + 8 Isopentenyl diphosphate ⇌ 8 diphosphate(3-) + Undecaprenyl diphosphate | intracellular | 2.5.1.31 | BafHLJ01_0125 | -
MNXR55805_i: (2E,6E)-farnesyl-diphosphate:isopentenyl-diphosphate farnesyltranstransferase (adding 5 isopentenyl units) | Farnesyl diphosphate + 5 Isopentenyl diphosphate ⇌ 5 diphosphate(3-) + all-trans-Octaprenyl diphosphate | intracellular | 2.5.1.90 | BafHLJ01_0342 | -

Genes: BafHLJ01_0113, BafHLJ01_0753, BafHLJ01_0758, BafHLJ01_0755, BafHLJ01_0754, BafHLJ01_0756, BafHLJ01_0757, BafHLJ01_0125, BafHLJ01_0342